One subsystem of Lactococcus_lactis_MG1363 (wbryant/incognito), a genome-scale metabolic model of Lactococcus lactis: 4 reactions and 4 genes.

reaction | equation | compartment | EC | gene rule | PMID
glucose 1 phosphate thymidylyltransferase | dTTP + D Glucose 1 phosphate + H → dTDPglucose + Diphosphate | cytoplasm | - | llmg_0206 | -
dTDPglucose 4 6 dehydratase | dTDPglucose → dTDP 4 dehydro 6 deoxy D glucose + H2O | cytoplasm | 4.2.1.46 | llmg_0209 | -
dTDP 4 dehydrorhamnose 3 5 epimerase | dTDP 4 dehydro 6 deoxy D glucose ⇌ dTDP 4 dehydro 6 deoxy L mannose | cytoplasm | 5.1.3.13 | llmg_0207 | -
UDPgalactopyranose mutase | UDPgalactose → UDP D galacto 1 4 furanose | cytoplasm | 5.4.99.9 | llmg_0224 | -

Genes: llmg_0206, llmg_0207, llmg_0209, llmg_0224

Subsystem: Cell Envelope Biosynthesis